Isoquinoline alkaloid biosynthesis in Synechococcus sp. (strain CC9902)
Subsystem of Path2Models BMID000000141187, a genome-scale metabolic model of Synechococcus sp. (strain CC9902). It holds 2 reactions and 2 genes.
The model assigns no subsystems; reactions are grouped by the KEGG pathway of their KEGG reaction, so a group may be only a fragment of its pathway. Arrows are two-way because the pipeline did not curate directions.

- 2-oxoglutarate + L-tyrosine zwitterion <-> 3-(4-hydroxyphenyl)pyruvate + L-glutamate in the intracellular. L-tyrosine:2-oxoglutarate aminotransferase (EC 2.6.1.1, 2.6.1.5, 2.6.1.57, 2.6.1.9), encoded by Syncc9902_1182 or Syncc9902_2133.
- H(+) + H2O + dioxygen + L-tyrosine zwitterion <-> H(+) + NH4(+) + 3-(4-hydroxyphenyl)pyruvate + hydrogen peroxide in the intracellular. L-Tyrosine:oxygen oxidoreductase (deaminating) (EC 1.4.3.2), encoded by Syncc9902_1182 or Syncc9902_2133.

Genes: Syncc9902_1182, Syncc9902_2133